Cardiolipin Biosynthesis CL(22:6(4Z,7Z,10Z,13Z,16Z,19Z)/18:4(6Z,9Z,12Z,15Z)/20:5(5Z,8Z,11Z,14Z,17Z)/20:3(11Z,14Z,17Z)) (SMP0245174)

Organism: Homo sapiens
Category: Metabolite Pathway / Metabolic

Description:
Cardiolipin (CL) is an important component of the inner mitochondrial membrane where it constitutes about 20% of the total lipid composition. It is essential for the optimal function of numerous enzymes that are involved in mitochondrial energy metabolism (Wikipedia). Cardiolipin biosynthesis occurs mainly in the mitochondria, but there also exists an alternative synthesis route for CDP-diacylglycerol that takes place in the endoplasmic reticulum. This second route may supplement this pathway. All membrane-localized enzymes are coloured dark green in the image. First, dihydroxyacetone phosphate (or glycerone phosphate) from glycolysis is used by the cytosolic enzyme glycerol-3-phosphate dehydrogenase [NAD(+)] to synthesize sn-glycerol 3-phosphate. Second, the mitochondrial outer membrane enzyme glycerol-3-phosphate acyltransferase esterifies an acyl-group to the sn-1 position of sn-glycerol 3-phosphate to form 1-acyl-sn-glycerol 3-phosphate (lysophosphatidic acid or LPA). Third, the enzyme 1-acyl-sn-glycerol-3-phosphate acyltransferase converts LPA into phosphatidic acid (PA or 1,2-diacyl-sn-glycerol 3-phosphate) by esterifying an acyl-group to the sn-2 position of the glycerol backbone. PA is then transferred to the inner mitochondrial membrane to continue cardiolipin synthesis. Fourth, magnesium-dependent phosphatidate cytidylyltransferase catalyzes the conversion of PA into CDP-diacylglycerol. Fifth, CDP-diacylglycerol--glycerol-3-phosphate 3-phosphatidyltransferase synthesizes phosphatidylglycerophosphate (PGP). Sixth, phosphatidylglycerophosphatase and protein-tyrosine phosphatase dephosphorylates PGP to form phosphatidylglycerol (PG). Last, cardiolipin synthase catalyzes the synthesis of cardiolipin by transferring a phosphatidyl group from a second CDP-diacylglycerol to PG. It requires a divalent metal cation cofactor.

Proteins:
Glycerol-3-phosphate dehydrogenase [NAD(+)], cytoplasmic (GPD1, P21695); 1-Acyl-sn-glycerol-3-phosphate acyltransferase epsilon (AGPAT5, Q9NUQ2); Phosphatidate cytidylyltransferase 2 (CDS2, O95674); CDP-diacylglycerol--glycerol-3-phosphate 3-phosphatidyltransferase, mitochondrial (PGS1, Q32NB8); Phosphatidylglycerophosphatase and protein-tyrosine phosphatase 1 (PTPMT1, Q8WUK0); Cardiolipin synthase (CRLS1, Q9UJA2); Glycerol-3-phosphate acyltransferase

Genes in the diagram:
GPAM

Metabolites:
Coenzyme A; Cytidine monophosphate; Cytidine triphosphate; Dihydroxyacetone phosphate; Docosahexaenoyl-CoA; Glycerol 3-phosphate; Hydrogen Ion; LysoPA(22:6(4Z,7Z,10Z,13Z,16Z,19Z)/0:0); NAD; NADH; PA(22:6(4Z,7Z,10Z,13Z,16Z,19Z)/18:4(6Z,9Z,12Z,15Z)); PG(16:0/16:0); Phosphate; Pyrophosphate; Stearidonoyl-CoA; Water

Reactions among these elements:
1. Dihydroxyacetone phosphate + NADH => Glycerol 3-phosphate + NAD; catalyst: Glycerol-3-phosphate dehydrogenase [NAD(+)], cytoplasmic (GPD1)
2. Docosahexaenoyl-CoA + Glycerol 3-phosphate => Coenzyme A + LysoPA(22:6(4Z,7Z,10Z,13Z,16Z,19Z)/0:0); catalyst: Glycerol-3-phosphate acyltransferase (GPAM)

References:
PMID 16678169, PMID 21173190, PMID 22409430, PMID 16460752, PMID 24549054, PMID 7772607, PMID 14702039, PMID 17974005